A KEGG organism pathway
Organism: Monomorium pharaonis (pharaoh ant) (Eukaryotes > Animals > Insects > Hymenoptera) (part 2 of 9)
The steps and any description are KEGG's general ones. This genome's genes are matched to them by orthology.

Reaction sequence 4:
Step 8: Succinate <=> Fumarate. Quinone + Succinate <=> Hydroquinone + Fumarate (R02164, EC 1.3.5.1). Catalysed by succinate dehydrogenase (ubiquinone) flavoprotein subunit: 105833671, SdhA (105833676); succinate dehydrogenase (ubiquinone) iron-sulfur subunit: SdhB (105829749), 105833502; succinate dehydrogenase (ubiquinone) cytochrome b560 subunit: 105835330, 118644201; succinate dehydrogenase (ubiquinone) membrane anchor subunit: SdhD (105838512).
Step 9: Fumarate <=> (S)-Malate. (S)-Malate <=> Fumarate + H2O (R01082, EC 4.2.1.2). Catalysed by fumarate hydratase, class II: 105831621.
Step 10: (S)-Malate <=> Oxaloacetate. (S)-Malate + NAD+ <=> Oxaloacetate + NADH + H+ (R00342, EC 1.1.1.37). Catalysed by malate dehydrogenase: Mdh1 (105838367); malate dehydrogenase: 105837035, Mdh2 (105837450).

Reaction sequence 5:
Step 1: beta-D-Glucose 6-phosphate <=> D-Glucono-1,5-lactone 6-phosphate. beta-D-Glucose 6-phosphate + NADP+ <=> D-Glucono-1,5-lactone 6-phosphate + NADPH + H+ (R02736, EC 1.1.1.363, 1.1.1.49). Catalysed by glucose-6-phosphate 1-dehydrogenase: Zw (105833128). Alternatively: beta-D-Glucose 6-phosphate + NAD+ <=> D-Glucono-1,5-lactone 6-phosphate + NADH + H+ (R10907, EC 1.1.1.363). Catalysed by glucose-6-phosphate 1-dehydrogenase: Zw.
Step 2: D-Glucono-1,5-lactone 6-phosphate <=> 6-Phospho-D-gluconate. D-Glucono-1,5-lactone 6-phosphate + H2O <=> 6-Phospho-D-gluconate (R02035, EC 3.1.1.31). Catalysed by 6-phosphogluconolactonase: Pgls (105831836).
Step 3: 6-Phospho-D-gluconate <=> D-Ribulose 5-phosphate. 6-Phospho-D-gluconate + NADP+ <=> D-Ribulose 5-phosphate + CO2 + NADPH + H+ (R01528, EC 1.1.1.44). Catalysed by 6-phosphogluconate dehydrogenase: Pgd (105835226). Alternatively: 6-Phospho-D-gluconate + NAD+ <=> D-Ribulose 5-phosphate + CO2 + NADH + H+ (R10221, EC 1.1.1.343). Catalysed by 6-phosphogluconate dehydrogenase: Pgd.
Step 4: D-Ribulose 5-phosphate <=> D-Xylulose 5-phosphate (R01529, EC 5.1.3.1). Catalysed by ribulose-phosphate 3-epimerase: Rpe (105836608).
Step 5: From the product of step 3: D-Ribulose 5-phosphate <=> D-Ribose 5-phosphate. D-Ribose 5-phosphate <=> D-Ribulose 5-phosphate (R01056, EC 5.3.1.6). Catalysed by ribose 5-phosphate isomerase A: Rpi (105841139).
Step 6: D-Ribose 5-phosphate + D-Xylulose 5-phosphate <=> Sedoheptulose 7-phosphate + D-Glyceraldehyde 3-phosphate. Sedoheptulose 7-phosphate + D-Glyceraldehyde 3-phosphate <=> D-Ribose 5-phosphate + D-Xylulose 5-phosphate (R01641, EC 2.2.1.1). Catalysed by transketolase: 105829505.
Step 7: Sedoheptulose 7-phosphate + D-Glyceraldehyde 3-phosphate <=> D-Erythrose 4-phosphate + D-Fructose 6-phosphate (R08575, EC 2.2.1.2). Catalysed by transaldolase: Taldo (105830095).
Step 8: D-Erythrose 4-phosphate + D-Xylulose 5-phosphate <=> D-Fructose 6-phosphate + D-Glyceraldehyde 3-phosphate. D-Fructose 6-phosphate + D-Glyceraldehyde 3-phosphate <=> D-Erythrose 4-phosphate + D-Xylulose 5-phosphate (R01067, EC 2.2.1.1). Catalysed by transketolase: 105829505.
Step 9: D-Fructose 6-phosphate <=> alpha-D-Glucose 6-phosphate. alpha-D-Glucose 6-phosphate <=> D-Fructose 6-phosphate (R13199, EC 5.3.1.9). Catalysed by glucose-6-phosphate isomerase: Pgi (105832731).
Step 10: alpha-D-Glucose 6-phosphate <=> beta-D-Glucose 6-phosphate (R02739, EC 5.1.3.15, 5.3.1.9). Catalysed by glucose-6-phosphate 1-epimerase: 105838417; glucose-6-phosphate isomerase: Pgi.

Reaction sequence 6:
Step 1: alpha-D-Glucose <=> alpha-D-Glucose 6-phosphate. ATP + alpha-D-Glucose <=> ADP + alpha-D-Glucose 6-phosphate (R01786, EC 2.7.1.1). Catalysed by hexokinase: Hex-A (105832332), 105837144. Alternatively: alpha-D-Glucose + ADP <=> alpha-D-Glucose 6-phosphate + AMP (R09085, EC 2.7.1.147). Catalysed by ADP-dependent glucokinase: 105829982.
Step 2: alpha-D-Glucose 6-phosphate <=> D-Fructose 6-phosphate. Reaction R13199 (Pgi), as in step 9 of reaction sequence 5.
Step 3: D-Fructose 6-phosphate <=> D-Fructose 1,6-bisphosphate. ATP + D-Fructose 6-phosphate <=> ADP + D-Fructose 1,6-bisphosphate (R00756, EC 2.7.1.11). Catalysed by 6-phosphofructokinase 1: Pfk (105836268).
Step 4: D-Fructose 1,6-bisphosphate <=> Glycerone phosphate + D-Glyceraldehyde 3-phosphate (R01068, EC 4.1.2.13). Catalysed by fructose-bisphosphate aldolase, class I: 105827881, 105832215, Ald1 (118644025).
Step 5: Glycerone phosphate <=> D-Glyceraldehyde 3-phosphate. D-Glyceraldehyde 3-phosphate <=> Glycerone phosphate (R01015, EC 5.3.1.1). Catalysed by triosephosphate isomerase (TIM): Tpi (105835249).
Step 6: D-Glyceraldehyde 3-phosphate <=> 3-Phospho-D-glyceroyl phosphate. D-Glyceraldehyde 3-phosphate + Orthophosphate + NAD+ <=> 3-Phospho-D-glyceroyl phosphate + NADH + H+ (R01061, EC 1.2.1.12). Catalysed by glyceraldehyde 3-phosphate dehydrogenase (phosphorylating): 105837430, 105837436.
Step 7: 3-Phospho-D-glyceroyl phosphate <=> 3-Phospho-D-glycerate. ATP + 3-Phospho-D-glycerate <=> ADP + 3-Phospho-D-glyceroyl phosphate (R01512, EC 2.7.2.3). Catalysed by phosphoglycerate kinase: Pgk (105832955).
Step 8: 3-Phospho-D-glycerate <=> 2-Phospho-D-glycerate. 2-Phospho-D-glycerate <=> 3-Phospho-D-glycerate (R01518, EC 5.4.2.11). Catalysed by 2,3-bisphosphoglycerate-dependent phosphoglycerate mutase: Pglym78 (105828389).
Step 9: 2-Phospho-D-glycerate <=> Phosphoenolpyruvate. 2-Phospho-D-glycerate <=> Phosphoenolpyruvate + H2O (R00658, EC 4.2.1.11). Catalysed by enolase 1/2/3: Eno (105828664).
Step 10: Phosphoenolpyruvate <=> Pyruvate. ATP + Pyruvate <=> ADP + Phosphoenolpyruvate (R00200, EC 2.7.1.40). Catalysed by pyruvate kinase: 105834558.

Reaction sequence 7 (genes listed for only part of it):
Step 1: 5-Phospho-alpha-D-ribose 1-diphosphate + L-Glutamine <=> 5-Phosphoribosylamine. 5-Phosphoribosylamine + Diphosphate + L-Glutamate <=> L-Glutamine + 5-Phospho-alpha-D-ribose 1-diphosphate + H2O (R01072, EC 2.4.2.14). Catalysed by amidophosphoribosyltransferase: 105835133.
Step 2: 5-Phosphoribosylamine <=> 5'-Phosphoribosylglycinamide. ATP + 5-Phosphoribosylamine + Glycine <=> ADP + Orthophosphate + 5'-Phosphoribosylglycinamide (R04144, EC 6.3.4.13). Catalysed by phosphoribosylamine--glycine ligase / phosphoribosylglycinamide formyltransferase / phosphoribosylformylglycinamidine cyclo-ligase: Gart (105833511).
Step 3: 5'-Phosphoribosylglycinamide <=> 5'-Phosphoribosyl-N-formylglycinamide. 10-Formyltetrahydrofolate + 5'-Phosphoribosylglycinamide <=> Tetrahydrofolate + 5'-Phosphoribosyl-N-formylglycinamide (R04325, EC 2.1.2.2). Catalysed by phosphoribosylamine--glycine ligase / phosphoribosylglycinamide formyltransferase / phosphoribosylformylglycinamidine cyclo-ligase: Gart.
Step 4: 5'-Phosphoribosyl-N-formylglycinamide <=> 2-(Formamido)-N1-(5'-phosphoribosyl)acetamidine. ATP + 5'-Phosphoribosyl-N-formylglycinamide + L-Glutamine + H2O <=> ADP + Orthophosphate + 2-(Formamido)-N1-(5'-phosphoribosyl)acetamidine + L-Glutamate (R04463, EC 6.3.5.3). Catalysed by phosphoribosylformylglycinamidine synthase: Pfas (105834573).
Step 5: 2-(Formamido)-N1-(5'-phosphoribosyl)acetamidine <=> Aminoimidazole ribotide. ATP + 2-(Formamido)-N1-(5'-phosphoribosyl)acetamidine <=> ADP + Orthophosphate + Aminoimidazole ribotide (R04208, EC 6.3.3.1). Catalysed by phosphoribosylamine--glycine ligase / phosphoribosylglycinamide formyltransferase / phosphoribosylformylglycinamidine cyclo-ligase: Gart.
Step 6: Aminoimidazole ribotide <=> 5-Carboxyamino-1-(5-phospho-D-ribosyl)imidazole. Reaction R07404. No gene is listed for this step.
Step 7: 5-Carboxyamino-1-(5-phospho-D-ribosyl)imidazole <=> 1-(5-Phospho-D-ribosyl)-5-amino-4-imidazolecarboxylate. Reaction R07405. No gene is listed for this step.
* Alternative to steps 6-7: Aminoimidazole ribotide <=> 1-(5-Phospho-D-ribosyl)-5-amino-4-imidazolecarboxylate. 1-(5-Phospho-D-ribosyl)-5-amino-4-imidazolecarboxylate <=> Aminoimidazole ribotide + CO2 (R04209, EC 4.1.1.21). Catalysed by phosphoribosylaminoimidazole carboxylase / phosphoribosylaminoimidazole-succinocarboxamide synthase: Paics (105835135).
Step 8: 1-(5-Phospho-D-ribosyl)-5-amino-4-imidazolecarboxylate <=> 1-(5'-Phosphoribosyl)-5-amino-4-(N-succinocarboxamide)-imidazole. ATP + 1-(5-Phospho-D-ribosyl)-5-amino-4-imidazolecarboxylate + L-Aspartate <=> ADP + Orthophosphate + 1-(5'-Phosphoribosyl)-5-amino-4-(N-succinocarboxamide)-imidazole (R04591, EC 6.3.2.6). Catalysed by phosphoribosylaminoimidazole carboxylase / phosphoribosylaminoimidazole-succinocarboxamide synthase: Paics.
Step 9: 1-(5'-Phosphoribosyl)-5-amino-4-(N-succinocarboxamide)-imidazole <=> 1-(5'-Phosphoribosyl)-5-amino-4-imidazolecarboxamide. 1-(5'-Phosphoribosyl)-5-amino-4-(N-succinocarboxamide)-imidazole <=> Fumarate + 1-(5'-Phosphoribosyl)-5-amino-4-imidazolecarboxamide (R04559, EC 4.3.2.2). Catalysed by adenylosuccinate lyase: Adsl (105834668).
Step 10: 1-(5'-Phosphoribosyl)-5-amino-4-imidazolecarboxamide <=> 1-(5'-Phosphoribosyl)-5-formamido-4-imidazolecarboxamide. 10-Formyltetrahydrofolate + 1-(5'-Phosphoribosyl)-5-amino-4-imidazolecarboxamide <=> Tetrahydrofolate + 1-(5'-Phosphoribosyl)-5-formamido-4-imidazolecarboxamide (R04560, EC 2.1.2.3). Catalysed by phosphoribosylaminoimidazolecarboxamide formyltransferase / IMP cyclohydrolase: 105839417.
Step 11: 1-(5'-Phosphoribosyl)-5-formamido-4-imidazolecarboxamide <=> IMP. IMP + H2O <=> 1-(5'-Phosphoribosyl)-5-formamido-4-imidazolecarboxamide (R01127, EC 3.5.4.10). Catalysed by phosphoribosylaminoimidazolecarboxamide formyltransferase / IMP cyclohydrolase: 105839417.

Reaction sequence 8:
Step 1: Oxaloacetate <=> Phosphoenolpyruvate. GTP + Oxaloacetate <=> GDP + Phosphoenolpyruvate + CO2 (R00431, EC 4.1.1.32). Catalysed by phosphoenolpyruvate carboxykinase (GTP): 105830237. Alternatively: ITP + Oxaloacetate <=> IDP + Phosphoenolpyruvate + CO2 (R00726, EC 4.1.1.32). Catalysed by phosphoenolpyruvate carboxykinase (GTP): 105830237.
Step 2: Phosphoenolpyruvate <=> 2-Phospho-D-glycerate. Reaction R00658 (Eno), as in step 9 of reaction sequence 6.
Step 3: 2-Phospho-D-glycerate <=> 3-Phospho-D-glycerate. Reaction R01518 (Pglym78), as in step 8 of reaction sequence 6.
Step 4: 3-Phospho-D-glycerate <=> 3-Phospho-D-glyceroyl phosphate. Reaction R01512 (Pgk), as in step 7 of reaction sequence 6.
Step 5: 3-Phospho-D-glyceroyl phosphate <=> D-Glyceraldehyde 3-phosphate. Reaction R01061 (105837430, 105837436), as in step 6 of reaction sequence 6.
Step 6: D-Glyceraldehyde 3-phosphate <=> Glycerone phosphate. Reaction R01015 (Tpi), as in step 5 of reaction sequence 6.
Step 7: Glycerone phosphate + D-Glyceraldehyde 3-phosphate <=> D-Fructose 1,6-bisphosphate. Reaction R01068 (105827881, 105832215, Ald1), as in step 4 of reaction sequence 6.
Step 8: D-Fructose 1,6-bisphosphate <=> D-Fructose 6-phosphate. D-Fructose 1,6-bisphosphate + H2O <=> D-Fructose 6-phosphate + Orthophosphate (R00762, EC 3.1.3.11). Catalysed by fructose-1,6-bisphosphatase I: fbp (105839980).

Reaction sequence 9:
Step 1: UDP-glucose <=> UDP-glucuronate. UDP-glucose + H2O + 2 NAD+ <=> UDP-glucuronate + 2 NADH + 2 H+ (R00286, EC 1.1.1.22). Catalysed by UDPglucose 6-dehydrogenase: sgl (105834744).
Step 2: UDP-glucuronate <=> beta-D-Glucuronoside. UDP-glucuronate + ROH <=> UDP + beta-D-Glucuronoside (R01383, EC 2.4.1.17). Catalysed by glucuronosyltransferase: 105830446, 105831147, 105832153, 105833950, 105833954, 105835919, Ugt50B3 (105839486), 105840147, 114254820, 114255489, 118644526, 118645012, 118645015.
Step 3: beta-D-Glucuronoside <=> D-Glucuronate. H2O + beta-D-Glucuronoside <=> D-Glucuronate + Alcohol (R01478, EC 3.2.1.31). Catalysed by beta-glucuronidase: 105829907.
Step 4: D-Glucuronate <=> L-Gulonate. L-Gulonate + NADP+ <=> D-Glucuronate + NADPH + H+ (R01481, EC 1.1.1.2). Catalysed by alcohol dehydrogenase (NADP+): 105831882, 105833221.
Step 5: L-Gulonate <=> 3-Dehydro-L-gulonate. L-Gulonate + NAD+ <=> 3-Dehydro-L-gulonate + NADH + H+ (R02640, EC 1.1.1.45). Catalysed by L-gulonate 3-dehydrogenase: Had1 (105832446).
Step 6: 3-Dehydro-L-gulonate <=> L-Xylulose. 3-Dehydro-L-gulonate <=> L-Xylulose + CO2 (R01905, EC 4.1.1.34). Catalysed by dehydro-L-gulonate decarboxylase: 105830429.
Step 7: L-Xylulose <=> Xylitol. Xylitol + NADP+ <=> L-Xylulose + NADPH + H+ (R01904, EC 1.1.1.10). Catalysed by L-xylulose reductase: 114254856.
Step 8: Xylitol <=> D-Xylulose. Xylitol + NAD+ <=> D-Xylulose + NADH + H+ (R01896, EC 1.1.1.14). Catalysed by L-iditol 2-dehydrogenase: 105835529.
Step 9: D-Xylulose <=> D-Xylulose 5-phosphate. ATP + D-Xylulose <=> ADP + D-Xylulose 5-phosphate (R01639, EC 2.7.1.17). Catalysed by xylulokinase: 105829721, 105836209, 105836210.

Reaction sequence 10:
Step 1: AMP <=> IMP. AMP + H2O <=> IMP + Ammonia (R00181, EC 3.5.4.6). Catalysed by AMP deaminase: AMPdeam (105831934).
Step 2: IMP <=> Inosine. IMP + H2O <=> Inosine + Orthophosphate (R01126, EC 3.1.3.5). Catalysed by 5'-nucleotidase: Nt5b (105830783); 5'-nucleotidase: 105838003.
Step 3: From the substrate of step 1: AMP <=> Adenosine. AMP + H2O <=> Adenosine + Orthophosphate (R00183, EC 3.1.3.5). Catalysed by 5'-nucleotidase: Nt5b; 5'-nucleotidase: 105838003.
Step 4: Adenosine <=> Inosine. Adenosine + H2O <=> Inosine + Ammonia (R01560, EC 3.5.4.4). Catalysed by adenosine deaminase CECR1: 105833317.
Step 5: Inosine <=> Hypoxanthine. Inosine + Orthophosphate <=> Hypoxanthine + alpha-D-Ribose 1-phosphate (R01863, EC 2.4.2.1). Catalysed by purine-nucleoside phosphorylase: 105839742.
Step 6: Hypoxanthine <=> Xanthine. Hypoxanthine + NAD+ + H2O <=> Xanthine + NADH + H+ (R01768, EC 1.17.1.4). Catalysed by xanthine dehydrogenase/oxidase: 105828703, 105828704, 105830547, ry (105831295), 105835087, 105835225. Alternatively: Hypoxanthine + Oxygen + H2O <=> Xanthine + Hydrogen peroxide (R01769, EC 1.17.3.2). Catalysed by xanthine dehydrogenase/oxidase: 105828703, 105828704, 105830547, ry, 105835087, 105835225.
Step 7: Xanthine <=> Urate. Xanthine + NAD+ + H2O <=> Urate + NADH + H+ (R02103, EC 1.17.1.4). Catalysed by xanthine dehydrogenase/oxidase: 105828703, 105828704, 105830547, ry, 105835087, 105835225. Alternatively: Xanthine + H2O + Oxygen <=> Urate + Hydrogen peroxide (R02107, EC 1.17.3.2). Catalysed by xanthine dehydrogenase/oxidase: 105828703, 105828704, 105830547, ry, 105835087, 105835225.

Reaction sequence 11:
Step 1: ADP <=> dADP. dADP + Thioredoxin disulfide + H2O <=> Thioredoxin + ADP (R02017, EC 1.17.4.1). Catalysed by ribonucleoside-diphosphate reductase subunit M1: 105827880, RnrL (105833086); ribonucleoside-diphosphate reductase subunit M2: RnrS (105835007).
Step 2: dADP <=> dATP. ATP + dADP <=> ADP + dATP (R01137, EC 2.7.4.6). Catalysed by nucleoside-diphosphate kinase: nmdyn-D7 (105829160), 105831407, nmdyn-D6 (105834281), awd (118644243), 118645056; adenylate/nucleoside-diphosphate kinase: 105828151.
Step 3: New starting compound: GDP <=> dGDP. dGDP + Thioredoxin disulfide + H2O <=> GDP + Thioredoxin (R02019, EC 1.17.4.1). Catalysed by ribonucleoside-diphosphate reductase subunit M1: 105827880, RnrL; ribonucleoside-diphosphate reductase subunit M2: RnrS.
Step 4: dGDP <=> dGTP. ATP + dGDP <=> ADP + dGTP (R01857, EC 2.7.4.6). Catalysed by nucleoside-diphosphate kinase: nmdyn-D7, 105831407, nmdyn-D6, awd, 118645056; adenylate/nucleoside-diphosphate kinase: 105828151.
Step 5: New starting compound: CDP <=> dCDP. dCDP + Thioredoxin disulfide + H2O <=> Thioredoxin + CDP (R02024, EC 1.17.4.1). Catalysed by ribonucleoside-diphosphate reductase subunit M1: 105827880, RnrL; ribonucleoside-diphosphate reductase subunit M2: RnrS.
Step 6: dCDP <=> dCTP. ATP + dCDP <=> ADP + dCTP (R02326, EC 2.7.4.6). Catalysed by nucleoside-diphosphate kinase: nmdyn-D7, 105831407, nmdyn-D6, awd, 118645056; adenylate/nucleoside-diphosphate kinase: 105828151.
Step 7: New starting compound: UDP <=> dUDP. dUDP + Thioredoxin disulfide + H2O <=> Thioredoxin + UDP (R02018, EC 1.17.4.1). Catalysed by ribonucleoside-diphosphate reductase subunit M1: 105827880, RnrL; ribonucleoside-diphosphate reductase subunit M2: RnrS.
Step 8: dUDP <=> dUTP. ATP + dUDP <=> ADP + dUTP (R02331, EC 2.7.4.6). Catalysed by nucleoside-diphosphate kinase: nmdyn-D7, 105831407, nmdyn-D6, awd, 118645056; adenylate/nucleoside-diphosphate kinase: 105828151.

Reaction sequence 12:
Step 1: (6Z,9Z,12Z,15Z,18Z,21Z)-Tetracosahexaenoyl-CoA => (2E,6Z,9Z,12Z,15Z,18Z,21Z)-Tetracosaheptaenoyl-CoA. (6Z,9Z,12Z,15Z,18Z,21Z)-Tetracosahexaenoyl-CoA + Oxygen <=> (2E,6Z,9Z,12Z,15Z,18Z,21Z)-Tetracosaheptaenoyl-CoA + Hydrogen peroxide (R07934, EC 1.3.3.6). Catalysed by acyl-CoA oxidase: 105831967, 105834875, 105838107, 118644077.
Step 2: (2E,6Z,9Z,12Z,15Z,18Z,21Z)-Tetracosaheptaenoyl-CoA => (3R,6Z,9Z,12Z,15Z,18Z,21Z)-3-Hydroxytetracosahexaenoyl-CoA. (3R,6Z,9Z,12Z,15Z,18Z,21Z)-3-Hydroxytetracosahexaenoyl-CoA <=> (2E,6Z,9Z,12Z,15Z,18Z,21Z)-Tetracosaheptaenoyl-CoA + H2O (R07935, EC 4.2.1.119). Catalysed by (3R)-3-hydroxyacyl-CoA dehydrogenase / 3a,7a,12a-trihydroxy-5b-cholest-24-enoyl-CoA hydratase / enoyl-CoA hydratase 2: Mfe2 (105839781).
Step 3: (3R,6Z,9Z,12Z,15Z,18Z,21Z)-3-Hydroxytetracosahexaenoyl-CoA => (6Z,9Z,12Z,15Z,18Z,21Z)-3-Oxotetracosahexaenoyl-CoA. (3R,6Z,9Z,12Z,15Z,18Z,21Z)-3-Hydroxytetracosahexaenoyl-CoA + NAD+ <=> (6Z,9Z,12Z,15Z,18Z,21Z)-3-Oxotetracosahexaenoyl-CoA + NADH + H+ (R07936, EC 1.1.1.-). Catalysed by (3R)-3-hydroxyacyl-CoA dehydrogenase / 3a,7a,12a-trihydroxy-5b-cholest-24-enoyl-CoA hydratase / enoyl-CoA hydratase 2: Mfe2.
Step 4: (6Z,9Z,12Z,15Z,18Z,21Z)-3-Oxotetracosahexaenoyl-CoA => (4Z,7Z,10Z,13Z,16Z,19Z)-Docosahexaenoyl-CoA. (4Z,7Z,10Z,13Z,16Z,19Z)-Docosahexaenoyl-CoA + Acetyl-CoA <=> CoA + (6Z,9Z,12Z,15Z,18Z,21Z)-3-Oxotetracosahexaenoyl-CoA (R07937, EC 2.3.1.176). Catalysed by sterol carrier protein 2: ScpX (105840706).
Step 5: New starting compound: (6Z,9Z,12Z,15Z,18Z)-Tetracosapentaenoyl-CoA => (2E,6Z,9Z,12Z,15Z,18Z)-Tetracosahexaenoyl-CoA. (6Z,9Z,12Z,15Z,18Z)-Tetracosapentaenoyl-CoA + Oxygen <=> (2E,6Z,9Z,12Z,15Z,18Z)-Tetracosahexaenoyl-CoA + Hydrogen peroxide (R07950, EC 1.3.3.6). Catalysed by acyl-CoA oxidase: 105831967, 105834875, 105838107, 118644077.
Step 6: (2E,6Z,9Z,12Z,15Z,18Z)-Tetracosahexaenoyl-CoA => (3R,6Z,9Z,12Z,15Z,18Z)-3-Hydroxytetracosapentaenoyl-CoA. (3R,6Z,9Z,12Z,15Z,18Z)-3-Hydroxytetracosapentaenoyl-CoA <=> (2E,6Z,9Z,12Z,15Z,18Z)-Tetracosahexaenoyl-CoA + H2O (R07951, EC 4.2.1.119). Catalysed by (3R)-3-hydroxyacyl-CoA dehydrogenase / 3a,7a,12a-trihydroxy-5b-cholest-24-enoyl-CoA hydratase / enoyl-CoA hydratase 2: Mfe2.
Step 7: (3R,6Z,9Z,12Z,15Z,18Z)-3-Hydroxytetracosapentaenoyl-CoA => (6Z,9Z,12Z,15Z,18Z)-3-Oxotetracosapentaenoyl-CoA. (3R,6Z,9Z,12Z,15Z,18Z)-3-Hydroxytetracosapentaenoyl-CoA + NAD+ <=> (6Z,9Z,12Z,15Z,18Z)-3-Oxotetracosapentaenoyl-CoA + NADH + H+ (R07952, EC 1.1.1.-). Catalysed by (3R)-3-hydroxyacyl-CoA dehydrogenase / 3a,7a,12a-trihydroxy-5b-cholest-24-enoyl-CoA hydratase / enoyl-CoA hydratase 2: Mfe2.
Step 8: (6Z,9Z,12Z,15Z,18Z)-3-Oxotetracosapentaenoyl-CoA => (4Z,7Z,10Z,13Z,16Z)-Docosapentaenoyl-CoA. (4Z,7Z,10Z,13Z,16Z)-Docosapentaenoyl-CoA + Acetyl-CoA <=> CoA + (6Z,9Z,12Z,15Z,18Z)-3-Oxotetracosapentaenoyl-CoA (R07953, EC 2.3.1.176). Catalysed by sterol carrier protein 2: ScpX.

Reaction sequence 13:
Step 1: Glycine <=> 5-Aminolevulinate. Succinyl-CoA + Glycine <=> 5-Aminolevulinate + CoA + CO2 (R00830, EC 2.3.1.37). Catalysed by 5-aminolevulinate synthase: Alas (105828733).
Step 2: 5-Aminolevulinate <=> Porphobilinogen. 2 5-Aminolevulinate <=> Porphobilinogen + 2 H2O (R00036, EC 4.2.1.24). Catalysed by porphobilinogen synthase: Pbgs (105830819).
Step 3: Porphobilinogen <=> Hydroxymethylbilane. 4 Porphobilinogen + H2O <=> Hydroxymethylbilane + 4 Ammonia (R00084, EC 2.5.1.61). Catalysed by hydroxymethylbilane synthase: l(3)02640 (105839004).
Step 4: Hydroxymethylbilane <=> Uroporphyrinogen III. Hydroxymethylbilane <=> Uroporphyrinogen III + H2O (R03165, EC 4.2.1.75). Catalysed by uroporphyrinogen-III synthase: Uros1 (105835182).
Step 5: Uroporphyrinogen III <=> Coproporphyrinogen III. Uroporphyrinogen III <=> Coproporphyrinogen III + 4 CO2 (R03197, EC 4.1.1.37). Catalysed by uroporphyrinogen decarboxylase: Urod (105838500).
Step 6: Coproporphyrinogen III <=> Protoporphyrinogen IX. Coproporphyrinogen III + Oxygen <=> Protoporphyrinogen IX + 2 CO2 + 2 H2O (R03220, EC 1.3.3.3). Catalysed by coproporphyrinogen III oxidase: Coprox (105838426).
Step 7: Protoporphyrinogen IX <=> Protoporphyrin. Protoporphyrinogen IX + 3 Oxygen <=> Protoporphyrin + 3 Hydrogen peroxide (R03222, EC 1.3.3.4). Catalysed by protoporphyrinogen/coproporphyrinogen III oxidase: Ppox (105830616).
Step 8: Protoporphyrin <=> Heme. Protoporphyrin + Fe2+ <=> Heme + 2 H+ (R00310, EC 4.98.1.1). Catalysed by protoporphyrin/coproporphyrin ferrochelatase: FeCH (105830014).

Reaction sequence 14 (genes listed for only part of it):
Step 1: 4-Hydroxybenzoate + all-trans-Polyprenyl diphosphate <=> 4-Hydroxy-3-polyprenylbenzoate. all-trans-Polyprenyl diphosphate + 4-Hydroxybenzoate <=> 4-Hydroxy-3-polyprenylbenzoate + Diphosphate (R05000, EC 2.5.1.39). Catalysed by 4-hydroxybenzoate polyprenyltransferase: Coq2 (105833269).
Step 2: 4-Hydroxy-3-polyprenylbenzoate <=> 3,4-Dihydroxy-5-polyprenylbenzoate. 4-Hydroxy-3-polyprenylbenzoate + 2 Reduced [2Fe-2S] ferredoxin + Oxygen + 2 H+ <=> 3,4-Dihydroxy-5-polyprenylbenzoate + 2 Oxidized [2Fe-2S] ferredoxin + H2O (R08770, EC 1.14.15.45). Catalysed by 4-hydroxy-3-polyprenylbenzoate 5-hydroxylase / 2-methoxy-6-polyprenylphenol 4-hydroxylase: Coq6 (105835945).
Step 3: 3,4-Dihydroxy-5-polyprenylbenzoate <=> 3-Methoxy-4-hydroxy-5-polyprenylbenzoate. 3,4-Dihydroxy-5-polyprenylbenzoate + S-Adenosyl-L-methionine <=> 3-Methoxy-4-hydroxy-5-polyprenylbenzoate + S-Adenosyl-L-homocysteine (R08771, EC 2.1.1.114). Catalysed by polyprenyldihydroxybenzoate methyltransferase / 3-demethylubiquinol 3-O-methyltransferase: 105828156, Coq3 (105835080).
Step 4: 3-Methoxy-4-hydroxy-5-polyprenylbenzoate <=> 2-Polyprenyl-6-methoxyphenol. 3-Methoxy-4-hydroxy-5-polyprenylbenzoate <=> 2-Polyprenyl-6-methoxyphenol + CO2 (R08772, EC 4.1.1.130). Catalysed by 4-hydroxy-3-methoxy-5-polyprenylbenzoate decarboxylase: 105829252.
Step 5: 2-Polyprenyl-6-methoxyphenol <=> 2-Methoxy-6-all-trans-polyprenyl-1,4-benzoquinol. 2-Polyprenyl-6-methoxyphenol + 2 Reduced [2Fe-2S] ferredoxin + Oxygen + 2 H+ <=> 2-Methoxy-6-all-trans-polyprenyl-1,4-benzoquinol + 2 Oxidized [2Fe-2S] ferredoxin + H2O (R13426, EC 1.14.15.46). Catalysed by 4-hydroxy-3-polyprenylbenzoate 5-hydroxylase / 2-methoxy-6-polyprenylphenol 4-hydroxylase: Coq6.
Step 6: 2-Methoxy-6-all-trans-polyprenyl-1,4-benzoquinol <=> 5-Methoxy-2-methyl-3-(all-trans-polyprenyl)benzene-1,4-diol. S-Adenosyl-L-methionine + 2-Methoxy-6-all-trans-polyprenyl-1,4-benzoquinol <=> S-Adenosyl-L-homocysteine + 5-Methoxy-2-methyl-3-(all-trans-polyprenyl)benzene-1,4-diol (R09737, EC 2.1.1.201). Catalysed by 2-methoxy-6-polyprenyl-1,4-benzoquinol methylase: Coq5 (105832364).
Step 7: 5-Methoxy-2-methyl-3-(all-trans-polyprenyl)benzene-1,4-diol => 2-Polyprenyl-3-methyl-6-methoxy-1,4-benzoquinone. Reaction R13456. No gene is listed for this step.
Step 8: 2-Polyprenyl-3-methyl-6-methoxy-1,4-benzoquinone <=> 2-Polyprenyl-3-methyl-5-hydroxy-6-methoxy-1,4-benzoquinone. 2-Polyprenyl-3-methyl-6-methoxy-1,4-benzoquinone + NADH + Oxygen <=> 2-Polyprenyl-3-methyl-5-hydroxy-6-methoxy-1,4-benzoquinone + NAD+ + H2O (R13408, EC 1.14.13.253). Catalysed by 3-demethoxyubiquinone 3-hydroxylase (NADH): Coq7 (105828708).
Step 9: 2-Polyprenyl-3-methyl-5-hydroxy-6-methoxy-1,4-benzoquinone <=> Ubiquinone. 2-Polyprenyl-3-methyl-5-hydroxy-6-methoxy-1,4-benzoquinone + S-Adenosyl-L-methionine <=> Ubiquinone + S-Adenosyl-L-homocysteine (R08781, EC 2.1.1.64). Catalysed by polyprenyldihydroxybenzoate methyltransferase / 3-demethylubiquinol 3-O-methyltransferase: 105828156, Coq3.

Reaction sequence 15:
Step 1: Propanoyl-CoA <=> Propenoyl-CoA. Electron-transferring flavoprotein + Propanoyl-CoA <=> Reduced electron-transferring flavoprotein + Propenoyl-CoA (R04432, EC 1.3.8.1). Catalysed by butyryl-CoA dehydrogenase: Arc42. Alternatively: Propanoyl-CoA + Oxygen <=> Propenoyl-CoA + Hydrogen peroxide (R12356, EC 1.3.3.6). Catalysed by acyl-CoA oxidase: 105831967, 105834875, 105838107, 118644077.
Step 2: Propenoyl-CoA <=> 3-Hydroxypropionyl-CoA. 3-Hydroxypropionyl-CoA <=> Propenoyl-CoA + H2O (R03045, EC 4.2.1.17, 4.2.1.-). Catalysed by enoyl-CoA hydratase: Echs1; enoyl-CoA hydratase / long-chain 3-hydroxyacyl-CoA dehydrogenase: Mtpalpha; multifunctional beta-oxidation protein: 105834316, 105834317.
Step 3: 3-Hydroxypropionyl-CoA <=> 3-Hydroxypropanoate. 3-Hydroxypropanoate + CoA <=> 3-Hydroxypropionyl-CoA + H2O (R03158, EC 3.1.2.4). Catalysed by 3-hydroxyisobutyryl-CoA hydrolase: Hibch (105836428).
Step 4: 3-Hydroxypropanoate <=> 3-Oxopropanoate. 3-Hydroxypropanoate + NAD+ <=> 3-Oxopropanoate + NADH + H+ (R01608, EC 1.1.1.59). Catalysed by 3-hydroxyisobutyrate/3-hydroxypropionate dehydrogenase: 105829621.
Step 5: 3-Oxopropanoate <=> Acetyl-CoA. 3-Oxopropanoate + CoA + NAD+ <=> Acetyl-CoA + CO2 + NADH + H+ (R00705, EC 1.2.1.18, 1.2.1.27). Catalysed by malonate-semialdehyde dehydrogenase (acetylating) / methylmalonate-semialdehyde dehydrogenase: 105830679. Alternatively: 3-Oxopropanoate + CoA + NADP+ <=> Acetyl-CoA + CO2 + NADPH + H+ (R00706, EC 1.2.1.18). Catalysed by malonate-semialdehyde dehydrogenase (acetylating) / methylmalonate-semialdehyde dehydrogenase: 105830679.

Reaction sequence 16:
Step 1: Acetyl-CoA <=> Acetoacetyl-CoA. Reaction R00238 (Acat2, Acat1, yip2, Mtpbeta), as in step 28 of reaction sequence 2.
Step 2: Acetoacetyl-CoA + Acetyl-CoA <=> (S)-3-Hydroxy-3-methylglutaryl-CoA. (S)-3-Hydroxy-3-methylglutaryl-CoA + CoA <=> Acetyl-CoA + H2O + Acetoacetyl-CoA (R01978, EC 2.3.3.10). Catalysed by hydroxymethylglutaryl-CoA synthase: Hmgs (105839914).
Step 3: (S)-3-Hydroxy-3-methylglutaryl-CoA <=> (R)-Mevalonate. (R)-Mevalonate + CoA + 2 NADP+ <=> (S)-3-Hydroxy-3-methylglutaryl-CoA + 2 NADPH + 2 H+ (R02082, EC 1.1.1.34). Catalysed by hydroxymethylglutaryl-CoA reductase (NADPH): Hmgcr (105831385).
Step 4: (R)-Mevalonate <=> (R)-5-Phosphomevalonate. ATP + (R)-Mevalonate <=> ADP + (R)-5-Phosphomevalonate (R02245, EC 2.7.1.36). Catalysed by mevalonate kinase: 105836044, 118646647, 118646723.
Step 5: (R)-5-Phosphomevalonate <=> (R)-5-Diphosphomevalonate. ATP + (R)-5-Phosphomevalonate <=> ADP + (R)-5-Diphosphomevalonate (R03245, EC 2.7.4.2). Catalysed by phosphomevalonate kinase: Pmvk (105833397).
Step 6: (R)-5-Diphosphomevalonate <=> Isopentenyl diphosphate. ATP + (R)-5-Diphosphomevalonate <=> ADP + Orthophosphate + Isopentenyl diphosphate + CO2 (R01121, EC 4.1.1.33). Catalysed by diphosphomevalonate decarboxylase: Mvd (105839295).
Step 7: Isopentenyl diphosphate <=> Dimethylallyl diphosphate (R01123, EC 5.3.3.2). Catalysed by isopentenyl-diphosphate Delta-isomerase: 105827848, 118644158, 118646724, 118646725.

Reaction sequence 17:
Step 1: trans,trans-Farnesyl diphosphate <=> (2E,6E)-Farnesol. trans,trans-Farnesyl diphosphate + 2 H2O <=> (2E,6E)-Farnesol + 2 Orthophosphate (R08144, EC 3.1.3.-). Catalysed by farnesyl diphosphate phosphatase: 105835786.
Step 2: (2E,6E)-Farnesol <=> 2-trans,6-trans-Farnesal. (2E,6E)-Farnesol + NADP+ <=> 2-trans,6-trans-Farnesal + NADPH + H+ (R03264, EC 1.1.1.216). Catalysed by NADP+-dependent farnesol dehydrogenase: 105838190, 118648340.
Step 3: 2-trans,6-trans-Farnesal <=> Farnesoic acid. 2-trans,6-trans-Farnesal + NAD+ + H2O <=> Farnesoic acid + NADH + H+ (R08146, EC 1.2.1.3). Catalysed by aldehyde dehydrogenase (NAD+): 105837342, Aldh (105839745).
Step 4: Farnesoic acid <=> Methyl farnesoate. Farnesoic acid + S-Adenosyl-L-methionine <=> Methyl farnesoate + S-Adenosyl-L-homocysteine (R08147, EC 2.1.1.325). Catalysed by juvenile hormone-III synthase: jhamt (105828179), 105833532, 105837575, 118646735.
Step 5: Methyl farnesoate <=> Juvenile hormone III. Methyl farnesoate + [Reduced NADPH---hemoprotein reductase] + Oxygen <=> Juvenile hormone III + [Oxidized NADPH---hemoprotein reductase] + H2O (R08148, EC 1.14.14.127). Catalysed by methyl farnesoate epoxidase / farnesoate epoxidase: 105834547.
Step 6: From the product of step 3: Farnesoic acid <=> Juvenile hormone III acid. Farnesoic acid + [Reduced NADPH---hemoprotein reductase] + Oxygen <=> Juvenile hormone III acid + [Oxidized NADPH---hemoprotein reductase] + H2O (R10925, EC 1.14.14.128). Catalysed by methyl farnesoate epoxidase / farnesoate epoxidase: 105834547.
Step 7: Juvenile hormone III acid <=> Juvenile hormone III. Juvenile hormone III acid + S-Adenosyl-L-methionine <=> Juvenile hormone III + S-Adenosyl-L-homocysteine (R08151, EC 2.1.1.325). Catalysed by juvenile hormone-III synthase: jhamt, 105833532, 105837575, 118646735.

Reaction sequence 18:
Step 1: Uracil <=> 5,6-Dihydrouracil. 5,6-Dihydrouracil + NADP+ <=> Uracil + NADPH + H+ (R00978, EC 1.3.1.2). Catalysed by dihydropyrimidine dehydrogenase (NADP+): su(r) (105836825).
Step 2: 5,6-Dihydrouracil <=> 3-Ureidopropionate. 5,6-Dihydrouracil + H2O <=> 3-Ureidopropionate (R02269, EC 3.5.2.2). Catalysed by dihydropyrimidinase: CRMP (105837908).
Step 3: 3-Ureidopropionate <=> beta-Alanine. 3-Ureidopropionate + H2O <=> beta-Alanine + CO2 + Ammonia (R00905, EC 3.5.1.6). Catalysed by beta-ureidopropionase: pyd3 (105833714).
Step 4: New starting compound: Thymine <=> (R)-5,6-Dihydrothymine. (R)-5,6-Dihydrothymine + NADP+ <=> Thymine + NADPH + H+ (R01415, EC 1.3.1.2). Catalysed by dihydropyrimidine dehydrogenase (NADP+): su(r).
Step 5: (R)-5,6-Dihydrothymine <=> (R)-3-Ureidoisobutyrate. (R)-5,6-Dihydrothymine + H2O <=> (R)-3-Ureidoisobutyrate (R03055, EC 3.5.2.2). Catalysed by dihydropyrimidinase: CRMP.
Step 6: (R)-3-Ureidoisobutyrate <=> (R)-3-Amino-2-methylpropanoate. (R)-3-Ureidoisobutyrate + H2O <=> (R)-3-Amino-2-methylpropanoate + CO2 + Ammonia (R04666, EC 3.5.1.6). Catalysed by beta-ureidopropionase: pyd3.

Reaction sequence 19:
Step 1: GTP <=> Formamidopyrimidine nucleoside triphosphate. GTP + H2O <=> Formamidopyrimidine nucleoside triphosphate (R00428, EC 3.5.4.16). Catalysed by GTP cyclohydrolase IA: Pu (105828343).
Step 2: Formamidopyrimidine nucleoside triphosphate <=> 2,5-Diaminopyrimidine nucleoside triphosphate. Formamidopyrimidine nucleoside triphosphate + H2O <=> 2,5-Diaminopyrimidine nucleoside triphosphate + Formate (R05046, EC 3.5.4.16). Catalysed by GTP cyclohydrolase IA: Pu.
Step 3: 2,5-Diaminopyrimidine nucleoside triphosphate <=> 2,5-Diamino-6-(5'-triphosphoryl-3',4'-trihydroxy-2'-oxopentyl)-amino-4-oxopyrimidine (R05048, EC 3.5.4.16). Catalysed by GTP cyclohydrolase IA: Pu.
Step 4: 2,5-Diamino-6-(5'-triphosphoryl-3',4'-trihydroxy-2'-oxopentyl)-amino-4-oxopyrimidine <=> 7,8-Dihydroneopterin 3'-triphosphate. 7,8-Dihydroneopterin 3'-triphosphate + H2O <=> 2,5-Diamino-6-(5'-triphosphoryl-3',4'-trihydroxy-2'-oxopentyl)-amino-4-oxopyrimidine (R04639, EC 3.5.4.16). Catalysed by GTP cyclohydrolase IA: Pu.
Step 5: 7,8-Dihydroneopterin 3'-triphosphate <=> 6-Pyruvoyltetrahydropterin. 7,8-Dihydroneopterin 3'-triphosphate <=> 6-Pyruvoyltetrahydropterin + Triphosphate (R04286, EC 4.2.3.12). Catalysed by 6-pyruvoyltetrahydropterin/6-carboxytetrahydropterin synthase: purple (105832860).

Name of this pathway: Metabolic pathways - Monomorium pharaonis (pharaoh ant)
KEGG pathway mpha01100
